A KEGG organism pathway
Organism: Klebsiella variicola 342 (Prokaryotes > Bacteria > Enterobacteria > Klebsiella)
Projected from a reference pathway through KEGG orthologs, so not all of it need apply to this organism.

Reaction sequence 1 (genes listed for only part of it)
1. L-Methionine => S-Adenosyl-L-methionine. Orthophosphate + Diphosphate + S-Adenosyl-L-methionine <=> ATP + L-Methionine + H2O (R00177, EC 2.5.1.6). Catalysed by S-adenosylmethionine synthetase: metK (KPK_0734).
2. S-Adenosyl-L-methionine => S-Adenosylmethioninamine. S-Adenosyl-L-methionine + H+ <=> S-Adenosylmethioninamine + CO2 (R00178, EC 4.1.1.50). Catalysed by S-adenosylmethionine decarboxylase: speD (KPK_4612).
3. S-Adenosylmethioninamine => 5'-Methylthioadenosine. S-Adenosylmethioninamine + Putrescine <=> 5'-Methylthioadenosine + Spermidine (R01920, EC 2.5.1.16). Catalysed by spermidine synthase: speE (KPK_4611).
4. 5'-Methylthioadenosine => 5-Methylthio-D-ribose. 5'-Methylthioadenosine + H2O <=> Adenine + 5-Methylthio-D-ribose (R01401, EC 3.2.2.9). Catalysed by adenosylhomocysteine nucleosidase: mtnN (KPK_4559).
5. 5-Methylthio-D-ribose => S-Methyl-5-thio-D-ribose 1-phosphate. ATP + 5-Methylthio-D-ribose <=> ADP + S-Methyl-5-thio-D-ribose 1-phosphate (R04143, EC 2.7.1.100). Catalysed by 5-methylthioribose kinase: mtnK (KPK_3950).
* Alternative to steps 4-5: 5'-Methylthioadenosine => S-Methyl-5-thio-D-ribose 1-phosphate. 5'-Methylthioadenosine + Orthophosphate <=> Adenine + S-Methyl-5-thio-D-ribose 1-phosphate (R01402, EC 2.4.2.28). Catalysed by purine-nucleoside/S-methyl-5'-thioadenosine phosphorylase / adenosine deaminase: KPK_1205, KPK_2208.
6. S-Methyl-5-thio-D-ribose 1-phosphate <=> S-Methyl-5-thio-D-ribulose 1-phosphate (R04420, EC 5.3.1.23). Catalysed by methylthioribose-1-phosphate isomerase: mtnA (KPK_3949).
7. S-Methyl-5-thio-D-ribulose 1-phosphate => 2,3-Diketo-5-methylthiopentyl-1-phosphate. S-Methyl-5-thio-D-ribulose 1-phosphate <=> 2,3-Diketo-5-methylthiopentyl-1-phosphate + H2O (R07392, EC 4.2.1.109). Catalysed by methylthioribulose-1-phosphate dehydratase: mtnB (KPK_3941).
8. 2,3-Diketo-5-methylthiopentyl-1-phosphate => 2-Hydroxy-3-keto-5-methylthiopentenyl-1-phosphate. Reaction R07393. No gene is listed for this step.
9. 2-Hydroxy-3-keto-5-methylthiopentenyl-1-phosphate => 1,2-Dihydroxy-5-(methylthio)pent-1-en-3-one. Reaction R07394. No gene is listed for this step.
* Alternative to steps 8-9: 2,3-Diketo-5-methylthiopentyl-1-phosphate => 1,2-Dihydroxy-5-(methylthio)pent-1-en-3-one. 2,3-Diketo-5-methylthiopentyl-1-phosphate + H2O <=> 1,2-Dihydroxy-5-(methylthio)pent-1-en-3-one + Orthophosphate (R07395, EC 3.1.3.77). Catalysed by enolase-phosphatase E1: mtnC (KPK_3930).
10. 1,2-Dihydroxy-5-(methylthio)pent-1-en-3-one => 4-Methylthio-2-oxobutanoic acid. 1,2-Dihydroxy-5-(methylthio)pent-1-en-3-one + Oxygen <=> 4-Methylthio-2-oxobutanoic acid + Formate (R07364, EC 1.13.11.54). Catalysed by 1,2-dihydroxy-3-keto-5-methylthiopentene dioxygenase: mtnD (KPK_3931).
11. 4-Methylthio-2-oxobutanoic acid => L-Methionine. 4-Methylthio-2-oxobutanoic acid + L-Glutamate <=> L-Methionine + 2-Oxoglutarate (R07396, EC 2.6.1.57). Catalysed by aromatic-amino-acid transaminase: tyrB (KPK_5234), KPK_3041. Alternatively: L-Glutamine + 4-Methylthio-2-oxobutanoic acid <=> 2-Oxoglutaramate + L-Methionine (R12507, EC 2.6.1.117). Catalysed by L-glutamine---4-(methylsulfanyl)-2-oxobutanoate aminotransferase: KPK_3045.

Reaction sequence 2 (genes listed for only part of it)
1. L-Aspartate => 4-Phospho-L-aspartate. ATP + L-Aspartate <=> ADP + 4-Phospho-L-aspartate (R00480, EC 2.7.2.4). Catalysed by aspartate kinase: lysC (KPK_5260); bifunctional aspartokinase / homoserine dehydrogenase 1: thrA (KPK_4755); bifunctional aspartokinase / homoserine dehydrogenase 2: metL (KPK_5445).
2. 4-Phospho-L-aspartate => L-Aspartate 4-semialdehyde. L-Aspartate 4-semialdehyde + Orthophosphate + NADP+ <=> 4-Phospho-L-aspartate + NADPH + H+ (R02291, EC 1.2.1.11). Catalysed by aspartate-semialdehyde dehydrogenase: asd (KPK_0315), KPK_2597.
3. L-Aspartate 4-semialdehyde <=> L-Homoserine. L-Homoserine + NAD+ <=> L-Aspartate 4-semialdehyde + NADH + H+ (R01773, EC 1.1.1.3). Catalysed by bifunctional aspartokinase / homoserine dehydrogenase 1: thrA; bifunctional aspartokinase / homoserine dehydrogenase 2: metL. Alternatively: L-Homoserine + NADP+ <=> L-Aspartate 4-semialdehyde + NADPH + H+ (R01775, EC 1.1.1.3). Catalysed by bifunctional aspartokinase / homoserine dehydrogenase 1: thrA; bifunctional aspartokinase / homoserine dehydrogenase 2: metL.
4. L-Homoserine <=> O-Succinyl-L-homoserine. Succinyl-CoA + L-Homoserine <=> CoA + O-Succinyl-L-homoserine (R01777, EC 2.3.1.46). Catalysed by homoserine O-succinyltransferase/O-acetyltransferase: metA (KPK_5280).
5. O-Succinyl-L-homoserine => L-Cystathionine. O-Succinyl-L-homoserine + L-Cysteine <=> L-Cystathionine + Succinate (R03260, EC 2.5.1.48). Catalysed by cystathionine gamma-synthase: metB (KPK_5446).
6. From the product of step 3: L-Homoserine => O-Phospho-L-homoserine. ATP + L-Homoserine <=> ADP + O-Phospho-L-homoserine (R01771, EC 2.7.1.39). Catalysed by homoserine kinase: thrB (KPK_4754).
7. O-Phospho-L-homoserine => L-Cystathionine. Reaction R13363. No gene is listed for this step.
8. L-Cystathionine => L-Homocysteine. L-Cystathionine + H2O <=> L-Homocysteine + Ammonia + Pyruvate (R01286, EC 4.4.1.13). Catalysed by cysteine-S-conjugate beta-lyase: metC (KPK_0693); cysteine-S-conjugate beta-lyase: malY (KPK_2948).
9. L-Homocysteine => L-Methionine. 5-Methyltetrahydrofolate + L-Homocysteine <=> Tetrahydrofolate + L-Methionine (R00946, EC 2.1.1.13). Catalysed by 5-methyltetrahydrofolate--homocysteine methyltransferase: metH (KPK_5275). Alternatively: 5-Methyltetrahydropteroyltri-L-glutamate + L-Homocysteine <=> Tetrahydropteroyltri-L-glutamate + L-Methionine (R04405, EC 2.1.1.14). Catalysed by 5-methyltetrahydropteroyltriglutamate--homocysteine methyltransferase: KPK_2168, metE (KPK_5354).

Reaction sequence 3
1. L-Methionine => S-Adenosyl-L-methionine. Reaction R00177 (metK), as in step 1 of reaction sequence 1.
2. S-Adenosyl-L-methionine => S-Adenosyl-L-homocysteine. S-Adenosyl-L-methionine + DNA cytosine <=> S-Adenosyl-L-homocysteine + 5-Methylcytosine in DNA (R04858, EC 2.1.1.37). Catalysed by DNA (cytosine-5)-methyltransferase 1: dcm (KPK_1851), KPK_3378, KPK_2860, KPK_4188.
3. S-Adenosyl-L-homocysteine => L-Homocysteine. S-Adenosyl-L-homocysteine + H2O <=> Adenosine + L-Homocysteine (R00192, EC 3.13.2.1). Catalysed by adenosylhomocysteinase: KPK_1725.
4. L-Serine + L-Homocysteine => L-Cystathionine. L-Serine + L-Homocysteine <=> L-Cystathionine + H2O (R01290, EC 4.2.1.22). Catalysed by cystathionine beta-synthase: KPK_0709.

Reaction sequence 4
1. L-Serine <=> O-Acetyl-L-serine. L-Serine + Acetyl-CoA <=> O-Acetyl-L-serine + CoA (R00586, EC 2.3.1.30). Catalysed by serine O-acetyltransferase: cysE (KPK_0144).
2. O-Acetyl-L-serine + Hydrogen sulfide => L-Cysteine. O-Acetyl-L-serine + Hydrogen sulfide <=> L-Cysteine + Acetate (R00897, EC 2.5.1.47). Catalysed by cysteine synthase: cysK (KPK_1377), KPK_4273.

Reaction sequence 5 (genes listed for only part of it)
1. L-Methionine => S-Adenosyl-L-methionine. Reaction R00177 (metK), as in step 1 of reaction sequence 1.
2. S-Adenosyl-L-methionine => S-Adenosyl-L-homocysteine. Reaction R10404. No gene is listed for this step.
3. S-Adenosyl-L-homocysteine => S-Ribosyl-L-homocysteine. S-Adenosyl-L-homocysteine + H2O <=> S-Ribosyl-L-homocysteine + Adenine (R00194, EC 3.2.2.9). Catalysed by adenosylhomocysteine nucleosidase: mtnN.
4. S-Ribosyl-L-homocysteine => L-Homocysteine. S-Ribosyl-L-homocysteine <=> (S)-4,5-Dihydroxypentane-2,3-dione + L-Homocysteine (R01291, EC 4.4.1.21). Catalysed by S-ribosylhomocysteine lyase: luxS (KPK_1109).
5. L-Homocysteine => L-Cystathionine. Reaction R10305. No gene is listed for this step.
6. L-Cystathionine <=> L-Cysteine. L-Cystathionine + H2O <=> L-Cysteine + Ammonia + 2-Oxobutanoate (R01001, EC 4.4.1.1). Catalysed by cystathionine gamma-lyase: KPK_0708.

Further reactions
* 5'-Methylthioadenosine => 5'-S-Methyl-5'-thioinosine. 5'-Methylthioadenosine + H2O <=> 5'-S-Methyl-5'-thioinosine + Ammonia (R09660, EC 3.5.4.31). Catalysed by 5-methylthioadenosine/S-adenosylhomocysteine deaminase: KPK_B0072.
* 1,2-Dihydroxy-5-(methylthio)pent-1-en-3-one => 3-(Methylthio)propanoate. 1,2-Dihydroxy-5-(methylthio)pent-1-en-3-one + Oxygen <=> 3-(Methylthio)propanoate + Formate + CO (R07363, EC 1.13.11.53). Catalysed by 1,2-dihydroxy-3-keto-5-methylthiopentene dioxygenase: mtnD.
* L-Homocysteine => L-Methionine. S-Methyl-L-methionine + L-Homocysteine <=> 2 L-Methionine (R11063, EC 2.1.1.10). Catalysed by homocysteine S-methyltransferase: mmuM (KPK_4378).
* S-Inosyl-L-homocysteine => S-Adenosyl-L-homocysteine. S-Adenosyl-L-homocysteine + H2O <=> S-Inosyl-L-homocysteine + Ammonia (R00193, EC 3.5.4.28). Catalysed by 5-methylthioadenosine/S-adenosylhomocysteine deaminase: KPK_B0072.
* L-Homoserine => O-Acetyl-L-homoserine. Acetyl-CoA + L-Homoserine <=> CoA + O-Acetyl-L-homoserine (R01776, EC 2.3.1.31). Catalysed by homoserine O-succinyltransferase/O-acetyltransferase: metA.
* O-Acetyl-L-homoserine => L-Homocysteine. O-Acetyl-L-homoserine + Thiosulfate + Thioredoxin + H+ <=> L-Homocysteine + Sulfite + Thioredoxin disulfide + Acetate (R02026). Catalysed by cystathionine gamma-synthase: metB.
* O-Acetyl-L-homoserine => L-Cystathionine. O-Acetyl-L-homoserine + L-Cysteine <=> L-Cystathionine + Acetate (R03217, EC 2.5.1.48). Catalysed by cystathionine gamma-synthase: metB.
* O-Succinyl-L-homoserine => 2-Oxobutanoate. O-Succinyl-L-homoserine + H2O <=> 2-Oxobutanoate + Succinate + Ammonia (R00999, EC 2.5.1.48). Catalysed by cystathionine gamma-synthase: metB.
* 2-Oxobutanoate <=> (S)-2-Aminobutanoate. (S)-2-Aminobutanoate + 2-Oxoglutarate <=> 2-Oxobutanoate + L-Glutamate (R10991, EC 2.6.1.42). Catalysed by branched-chain amino acid aminotransferase: ilvE (KPK_5411).
* (S)-2-Aminobutanoate => gamma-L-Glutamyl-L-2-aminobutyrate. ATP + L-Glutamate + (S)-2-Aminobutanoate <=> ADP + Orthophosphate + gamma-L-Glutamyl-L-2-aminobutyrate (R10993, EC 6.3.2.2). Catalysed by glutamate---cysteine ligase: gshA (KPK_1108).
* gamma-L-Glutamyl-L-2-aminobutyrate => Ophthalmate. ATP + gamma-L-Glutamyl-L-2-aminobutyrate + Glycine <=> ADP + Orthophosphate + Ophthalmate (R10994, EC 6.3.2.3). Catalysed by glutathione synthase: gshB (KPK_0729).
* O-Succinyl-L-homoserine => L-Homocysteine. O-Succinyl-L-homoserine + Hydrogen sulfide <=> L-Homocysteine + Succinate (R01288, EC 2.5.1.48). Catalysed by cystathionine gamma-synthase: metB.
* L-Cysteine <=> Pyruvate. L-Cysteine + H2O <=> Hydrogen sulfide + Pyruvate + Ammonia (R00782, EC 4.4.1.1, 4.4.1.13). Catalysed by cystathionine gamma-lyase: KPK_0708; cysteine-S-conjugate beta-lyase: metC; cysteine-S-conjugate beta-lyase: malY.
* 3-Sulfino-L-alanine => 3-Sulfinylpyruvate. 3-Sulfino-L-alanine + 2-Oxoglutarate <=> 3-Sulfinylpyruvate + L-Glutamate (R02619, EC 2.6.1.1). Catalysed by aspartate aminotransferase: aatB (KPK_1829), aatA (KPK_3294); aspartate aminotransferase: aspC (KPK_3604).
* Mercaptopyruvate => 3-Mercaptolactate. 3-Mercaptolactate + NAD+ <=> Mercaptopyruvate + NADH + H+ (R03104, EC 1.1.1.27). Catalysed by L-lactate dehydrogenase: KPK_2747.
* Mercaptopyruvate => Pyruvate. Mercaptopyruvate + Thioredoxin <=> Hydrogen sulfide + Pyruvate + Thioredoxin disulfide (R03105, EC 2.8.1.2). Catalysed by thiosulfate/3-mercaptopyruvate sulfurtransferase: sseA (KPK_1268).
* L-Cysteine <=> Mercaptopyruvate. L-Cysteine + 2-Oxoglutarate <=> Mercaptopyruvate + Glutamate (R00896, EC 2.6.1.1). Catalysed by aspartate aminotransferase: aatB, aatA; aspartate aminotransferase: aspC.
* L-Cysteate <=> 3-Sulfopyruvate. L-Cysteate + 2-Oxoglutarate <=> 3-Sulfopyruvate + L-Glutamate (R02433, EC 2.6.1.1). Catalysed by aspartate aminotransferase: aatB, aatA; aspartate aminotransferase: aspC.
* L-Cysteine <=> D-Cysteine (R00903, EC 5.1.1.10). Catalysed by amino-acid racemase: KPK_0861.
* D-Cysteine => Pyruvate. D-Cysteine + H2O <=> Hydrogen sulfide + Ammonia + Pyruvate (R01874, EC 4.4.1.15). Catalysed by D-cysteine desulfhydrase: dcyD (KPK_1864).
* L-Cystine => Thiocysteine. L-Cystine + H2O <=> Pyruvate + Ammonia + Thiocysteine (R02408, EC 4.4.1.1, 4.4.1.13). Catalysed by cystathionine gamma-lyase: KPK_0708; cysteine-S-conjugate beta-lyase: metC; cysteine-S-conjugate beta-lyase: malY.
* L-Serine => Dehydroalanine. L-Serine <=> Dehydroalanine + H2O (R00590, EC 4.3.1.17). Catalysed by L-serine dehydratase: sdaB (KPK_0982), sdaA (KPK_1963).
* O-Phospho-L-serine <=> 3-Phosphonooxypyruvate. O-Phospho-L-serine + 2-Oxoglutarate <=> 3-Phosphonooxypyruvate + L-Glutamate (R04173, EC 2.6.1.52). Catalysed by phosphoserine aminotransferase: serC (KPK_3624).
* 3-Phosphonooxypyruvate <=> 3-Phospho-D-glycerate. 3-Phospho-D-glycerate + NAD+ <=> 3-Phosphonooxypyruvate + NADH + H+ (R01513, EC 1.1.1.95). Catalysed by D-3-phosphoglycerate dehydrogenase / 2-oxoglutarate reductase: serA (KPK_0752), gyaR (KPK_2753), KPK_3939, KPK_1079, KPK_0255, KPK_4469.
* O-Phospho-L-serine => L-Cysteine. O-Phospho-L-serine + Hydrogen sulfide <=> L-Cysteine + Orthophosphate (R07274, EC 2.5.1.47). Catalysed by cysteine synthase: cysK, KPK_4273.
* O-Acetyl-L-serine => S-Sulfo-L-cysteine. O-Acetyl-L-serine + Thiosulfate <=> S-Sulfo-L-cysteine + Acetate (R03132, EC 2.5.1.144). Catalysed by S-sulfo-L-cysteine synthase (O-acetyl-L-serine-dependent): KPK_1752, cysM (KPK_1370).
* L-Methionine S-oxide => L-Methionine. L-Methionine + Thioredoxin disulfide + H2O <=> L-Methionine S-oxide + Thioredoxin (R02025, EC 1.8.4.14). Catalysed by L-methionine (R)-S-oxide reductase: KPK_1942.
* (2R)-3-Sulfolactate <=> 3-Sulfopyruvate. (2R)-3-Sulfolactate + NAD+ <=> 3-Sulfopyruvate + NADH + H+ (R07136, EC 1.1.1.37). Catalysed by malate dehydrogenase: mdh (KPK_0477).

Compounds on the reference map, across all species
S-Adenosyl-L-methionine; S-Adenosyl-L-homocysteine; Pyruvate; L-Alanine; L-Aspartate; Glutathione; Sulfate; L-Serine; L-Methionine; Sulfite; L-Cysteine; 2-Oxobutanoate; L-Homocysteine; 5'-Methylthioadenosine; 3-Phospho-D-glycerate; L-Homoserine; Hydrogen sulfide; Methanethiol; L-Aspartate 4-semialdehyde; L-Cystine; L-Cysteate; 3-Sulfino-L-alanine; D-Cysteine; Mercaptopyruvate; O-Acetyl-L-serine; O-Phospho-L-serine; O-Acetyl-L-homoserine; O-Succinyl-L-homoserine; S-Adenosylmethioninamine; 4-Methylthio-2-oxobutanoic acid; 1-Aminocyclopropane-1-carboxylate; L-Homocystine; Thiocysteine; Dehydroalanine; L-Cystathionine; (S)-2-Aminobutanoate; L-Methionine S-oxide; 4-Phospho-L-aspartate; 5-Methylthio-D-ribose; N-Formylmethionine; 3-Phosphonooxypyruvate; S-Inosyl-L-homocysteine; S-Ribosyl-L-homocysteine; S-Methyl-5-thio-D-ribose 1-phosphate; S-Methyl-5-thio-D-ribulose 1-phosphate; Nicotianamine; Aminoacyl-L-methionine; S-Glutathionyl-L-cysteine; 3-Sulfinylpyruvate; 3-Sulfopyruvate; 3-Mercaptolactate; S-Sulfo-L-cysteine; Ethylene; 3-(Methylthio)propanoate; Sulfur dioxide; 1-Deoxy-D-xylulose 5-phosphate; HSO3-; (S)-3-Sulfolactate; (2R)-3-Sulfolactate; 1,2-Dihydroxy-5-(methylthio)pent-1-en-3-one; 2,3-Diketo-5-methylthiopentyl-1-phosphate; 2-Hydroxy-3-keto-5-methylthiopentenyl-1-phosphate; N-Acyl-L-homoserine lactone; 5'-S-Methyl-5'-thioinosine; gamma-L-Glutamyl-L-2-aminobutyrate; Ophthalmate; S-Methyl-1-thio-D-xylulose 5-phosphate

Name of this pathway: Cysteine and methionine metabolism - Klebsiella variicola 342
KEGG pathway kpe00270
Class: Metabolism > Amino acid metabolism

Cysteine and methionine are sulfur-containing amino acids. Cysteine is synthesized from serine through different pathways in different organism groups. In bacteria and plants, cysteine is converted from serine (via acetylserine) by transfer of hydrogen sulfide. In animals, methionine-derived homocysteine is used as sulfur source and its condensation product with serine (cystathionine) is converted to cysteine. Cysteine is metabolized to pyruvate in multiple routes. Methionine is an essential amino acid, which animals cannot synthesize. In bacteria and plants, methionine is synthesized from aspartate. S-Adenosylmethionine (SAM), synthesized from methionine and ATP, is a methyl group donor in many important transfer reactions including DNA methylation for regulation of gene expression. SAM may also be used to regenerate methionine in the methionine salvage pathway.

Modules complete in this genome
* Cysteine biosynthesis, serine => cysteine (M00021)
* Methionine degradation (M00035)
* Methionine salvage pathway (M00034)
* Cysteine biosynthesis, homocysteine + serine => cysteine (M00338)
* Methionine biosynthesis, aspartate => homoserine => methionine (M00017)

Related pathways
* Glycolysis / Gluconeogenesis; Alanine, aspartate and glutamate metabolism; Glycine, serine and threonine metabolism; Valine, leucine and isoleucine biosynthesis; Taurine and hypotaurine metabolism; Glutathione metabolism; Pyruvate metabolism; Propanoate metabolism; Pantothenate and CoA biosynthesis; Terpenoid backbone biosynthesis; Sulfur metabolism
